Cardiolipin Biosynthesis CL(20:4(5Z,8Z,11Z,14Z)/20:1(11Z)/18:2(9Z,12Z)/18:2(9Z,12Z)) (SMP0095165, PW096186)

Organism: Rattus norvegicus
Category: Metabolic

Description
Cardiolipin (CL) is an important component of the inner mitochondrial membrane where it constitutes about 20% of the total lipid composition. It is essential for the optimal function of numerous enzymes that are involved in mitochondrial energy metabolism (Wikipedia). Cardiolipin biosynthesis occurs mainly in the mitochondria, but there also exists an alternative synthesis route for CDP-diacylglycerol that takes place in the endoplasmic reticulum. This second route may supplement this pathway. All membrane-localized enzymes are coloured dark green in the image. First, dihydroxyacetone phosphate (or glycerone phosphate) from glycolysis is used by the cytosolic enzyme glycerol-3-phosphate dehydrogenase [NAD(+)] to synthesize sn-glycerol 3-phosphate. Second, the mitochondrial outer membrane enzyme glycerol-3-phosphate acyltransferase esterifies an acyl-group to the sn-1 position of sn-glycerol 3-phosphate to form 1-acyl-sn-glycerol 3-phosphate (lysophosphatidic acid or LPA). Third, the enzyme 1-acyl-sn-glycerol-3-phosphate acyltransferase converts LPA into phosphatidic acid (PA or 1,2-diacyl-sn-glycerol 3-phosphate) by esterifying an acyl-group to the sn-2 position of the glycerol backbone. PA is then transferred to the inner mitochondrial membrane to continue cardiolipin synthesis. Fourth, magnesium-dependent phosphatidate cytidylyltransferase catalyzes the conversion of PA into CDP-diacylglycerol. Fifth, CDP-diacylglycerol--glycerol-3-phosphate 3-phosphatidyltransferase synthesizes phosphatidylglycerophosphate (PGP). Sixth, phosphatidylglycerophosphatase and protein-tyrosine phosphatase dephosphorylates PGP to form phosphatidylglycerol (PG). Last, cardiolipin synthase catalyzes the synthesis of cardiolipin by transferring a phosphatidyl group from a second CDP-diacylglycerol to PG. It requires a divalent metal cation cofactor.

Steps
1. NADH + Dihydroxyacetone phosphate + Hydrogen Ion => NAD + Glycerol 3-phosphate; enzyme: Glycerol-3-phosphate dehydrogenase [NAD(+)], cytoplasmic (Gpd1l)
2. Arachidonyl-CoA + Glycerol 3-phosphate => Coenzyme A + LPA(20:4(5Z,8Z,11Z,14Z)/0:0); enzyme: Glycerol-3-phosphate acyltransferase 2, mitochondrial (Gpat2)
3. Gondoyl-CoA + LPA(20:4(5Z,8Z,11Z,14Z)/0:0) => Coenzyme A + PA(20:4(5Z,8Z,11Z,14Z)/20:1(11Z)); enzyme: 1-acylglycerol-3-phosphate O-acyltransferase 1
4. Transport: PA(20:4(5Z,8Z,11Z,14Z)/20:1(11Z)) [Mitochondrial Outer Membrane] => PA(20:4(5Z,8Z,11Z,14Z)/20:1(11Z)) [Mitochondrial Inner Membrane]
5. Cytidine triphosphate + PA(20:4(5Z,8Z,11Z,14Z)/20:1(11Z)) => CDP-DG(20:4(5Z,8Z,11Z,14Z)/20:1(11Z)) + Pyrophosphate; enzyme: Phosphatidate cytidylyltransferase (Cds2); EC 2.7.7.41
6. CDP-DG(20:4(5Z,8Z,11Z,14Z)/20:1(11Z)) + Glycerol 3-phosphate => Cytidine monophosphate + PGP(20:4(5Z,8Z,11Z,14Z)/20:1(11Z)); enzyme: CDP-diacylglycerol--glycerol-3-phosphate 3-phosphatidyltransferase (Pgs1); EC 2.7.8.5
7. Water + PGP(20:4(5Z,8Z,11Z,14Z)/20:1(11Z)) => PG(20:4(5Z,8Z,11Z,14Z)/20:1(11Z)) + Phosphate; enzyme: Phosphatidylglycerophosphatase and protein-tyrosine phosphatase 1 (Ptpmt1)
8. CDP-DG(18:2(9Z,12Z)/18:2(9Z,12Z)) + PG(20:4(5Z,8Z,11Z,14Z)/20:1(11Z)) => Cytidine monophosphate + CL(20:4(5Z,8Z,11Z,14Z)/20:1(11Z)/18:2(9Z,12Z)/18:2(9Z,12Z)); enzyme: Cardiolipin synthase (CMP-forming) (Crls1)

Linked pathways
Glycolysis via Dihydroxyacetone phosphate

Proteins
Phosphatidate cytidylyltransferase (Cds2, G3V8W2); Phosphatidylglycerophosphatase and protein-tyrosine phosphatase 1 (Ptpmt1, G3V7B6); CDP-diacylglycerol--glycerol-3-phosphate 3-phosphatidyltransferase (Pgs1, D4A5W8); Cardiolipin synthase (CMP-forming) (Crls1, Q5U2V5); Glycerol-3-phosphate dehydrogenase [NAD(+)] (Gpd1l, D3ZAP9); Glycerol-3-phosphate acyltransferase 2, mitochondrial (Gpat2, D3ZI76); 1-acylglycerol-3-phosphate O-acyltransferase 1

Metabolites
Arachidonyl-CoA; CDP-DG(18:2(9Z,12Z)/18:2(9Z,12Z)); CDP-DG(20:4(5Z,8Z,11Z,14Z)/20:1(11Z)); CL(20:4(5Z,8Z,11Z,14Z)/20:1(11Z)/18:2(9Z,12Z)/18:2(9Z,12Z)); Coenzyme A; Cytidine monophosphate; Cytidine triphosphate; Dihydroxyacetone phosphate; Glycerol 3-phosphate; Gondoyl-CoA; Hydrogen Ion; LPA(20:4(5Z,8Z,11Z,14Z)/0:0); NAD; NADH; PA(20:4(5Z,8Z,11Z,14Z)/20:1(11Z)); PG(20:4(5Z,8Z,11Z,14Z)/20:1(11Z)); PGP(20:4(5Z,8Z,11Z,14Z)/20:1(11Z)); Phosphate; Pyrophosphate; Water